SRR9220405.asm1 (Gibbons-Lab/2021_microbiome_course_data): Redox Metabolism
Organism: an organism or community that the file does not name
5 reactions and 9 genes.
The model file names no subsystems; reactions are grouped by the subsystem or pathway that their identifiers have in BiGG, VMH, KEGG or MetaCyc, so a group may be only a fragment of its pathway.

reaction | equation | compartment | EC | gene rule | PMID
Aldehyde dehydrogenase  formaldehyde  NAD | Formaldehyde + H2O + NAD+ => Formate + 2 H+ + NADH | cytosol | 1.2.1.46 | k141_172_162 or k141_175_160 or k141_175_177 | -
CYTBD2 | 2 H+ [cytosol] + Menaquinol 8 [cytosol] + 0.5 O2 [cytosol] => H2O [cytosol] + 2 H+ [extracellular space] + Menaquinone 8 [cytosol] | several | - | k141_128_10 and k141_145_90 and k141_181_91 | -
Formyl coa hydrolase | Formyl-CoA(4-) + H2O => CoA + Formate + H+ | cytosol | 3.1.2.10 | k141_175_41 | -
CMCBTFL | Carboxymycobactin T (R=8 carbon, final carbon is carboxyl group) [cytosol] + Iron (Fe3+) [extracellular space] => Iron(III) chelated carboxymycobactin T (R=8 carbon, final carbon is carboxyl group) [cytosol] | several | - | k141_172_360 and k141_172_361 | -
CMCBTFU | Iron(III) chelated carboxymycobactin T (R=8 carbon, final carbon is carboxyl group) => Carboxymycobactin T (R=8 carbon, final carbon is carboxyl group) + Iron (Fe3+) + H+ | cytosol | - | k141_172_360 and k141_172_361 | -